Cardiolipin Biosynthesis CL(22:6(4Z,7Z,10Z,13Z,16Z,19Z)/16:0/16:1(9Z)/22:5(7Z,10Z,13Z,16Z,19Z)) (SMP0683804)

Organism: Rattus norvegicus
Category: Metabolite Pathway / Metabolic

Description:
Cardiolipin (CL) is an important component of the inner mitochondrial membrane where it constitutes about 20% of the total lipid composition. It is essential for the optimal function of numerous enzymes that are involved in mitochondrial energy metabolism (Wikipedia). Cardiolipin biosynthesis occurs mainly in the mitochondria, but there also exists an alternative synthesis route for CDP-diacylglycerol that takes place in the endoplasmic reticulum. This second route may supplement this pathway. All membrane-localized enzymes are coloured dark green in the image. First, dihydroxyacetone phosphate (or glycerone phosphate) from glycolysis is used by the cytosolic enzyme glycerol-3-phosphate dehydrogenase [NAD(+)] to synthesize sn-glycerol 3-phosphate. Second, the mitochondrial outer membrane enzyme glycerol-3-phosphate acyltransferase esterifies an acyl-group to the sn-1 position of sn-glycerol 3-phosphate to form 1-acyl-sn-glycerol 3-phosphate (lysophosphatidic acid or LPA). Third, the enzyme 1-acyl-sn-glycerol-3-phosphate acyltransferase converts LPA into phosphatidic acid (PA or 1,2-diacyl-sn-glycerol 3-phosphate) by esterifying an acyl-group to the sn-2 position of the glycerol backbone. PA is then transferred to the inner mitochondrial membrane to continue cardiolipin synthesis. Fourth, magnesium-dependent phosphatidate cytidylyltransferase catalyzes the conversion of PA into CDP-diacylglycerol. Fifth, CDP-diacylglycerol--glycerol-3-phosphate 3-phosphatidyltransferase synthesizes phosphatidylglycerophosphate (PGP). Sixth, phosphatidylglycerophosphatase and protein-tyrosine phosphatase dephosphorylates PGP to form phosphatidylglycerol (PG). Last, cardiolipin synthase catalyzes the synthesis of cardiolipin by transferring a phosphatidyl group from a second CDP-diacylglycerol to PG. It requires a divalent metal cation cofactor.

References:
PMID 15057822, PMID 22673903, PMID 15489334, PMID 15632090